Cardiolipin Biosynthesis CL(10:0/10:0/i-15:0/25:0) (SMP0175761)

Organism: Homo sapiens
Category: Metabolic

Description:
Cardiolipin (CL) is an important component of the inner mitochondrial membrane where it constitutes about 20% of the total lipid composition. It is essential for the optimal function of numerous enzymes that are involved in mitochondrial energy metabolism (Wikipedia). Cardiolipin biosynthesis occurs mainly in the mitochondria, but there also exists an alternative synthesis route for CDP-diacylglycerol that takes place in the endoplasmic reticulum. This second route may supplement this pathway. All membrane-localized enzymes are coloured dark green in the image. First, dihydroxyacetone phosphate (or glycerone phosphate) from glycolysis is used by the cytosolic enzyme glycerol-3-phosphate dehydrogenase [NAD(+)] to synthesize sn-glycerol 3-phosphate. Second, the mitochondrial outer membrane enzyme glycerol-3-phosphate acyltransferase esterifies an acyl-group to the sn-1 position of sn-glycerol 3-phosphate to form 1-acyl-sn-glycerol 3-phosphate (lysophosphatidic acid or LPA). Third, the enzyme 1-acyl-sn-glycerol-3-phosphate acyltransferase converts LPA into phosphatidic acid (PA or 1,2-diacyl-sn-glycerol 3-phosphate) by esterifying an acyl-group to the sn-2 position of the glycerol backbone. PA is then transferred to the inner mitochondrial membrane to continue cardiolipin synthesis. Fourth, magnesium-dependent phosphatidate cytidylyltransferase catalyzes the conversion of PA into CDP-diacylglycerol. Fifth, CDP-diacylglycerol--glycerol-3-phosphate 3-phosphatidyltransferase synthesizes phosphatidylglycerophosphate (PGP). Sixth, phosphatidylglycerophosphatase and protein-tyrosine phosphatase dephosphorylates PGP to form phosphatidylglycerol (PG). Last, cardiolipin synthase catalyzes the synthesis of cardiolipin by transferring a phosphatidyl group from a second CDP-diacylglycerol to PG. It requires a divalent metal cation cofactor.

Proteins:
Glycerol-3-phosphate dehydrogenase [NAD(+)], cytoplasmic (GPD1, P21695); 1-Acyl-sn-glycerol-3-phosphate acyltransferase epsilon (AGPAT5, Q9NUQ2); Phosphatidate cytidylyltransferase 2 (CDS2, O95674); CDP-diacylglycerol--glycerol-3-phosphate 3-phosphatidyltransferase, mitochondrial (PGS1, Q32NB8); Phosphatidylglycerophosphatase and protein-tyrosine phosphatase 1 (PTPMT1, Q8WUK0); Cardiolipin synthase (CRLS1, Q9UJA2); Glycerol-3-phosphate acyltransferase

Genes in the diagram:
GPAM

Metabolites:
CDP-DG(10:0/10:0); Coenzyme A; Cytidine monophosphate; Cytidine triphosphate; Decanoyl-CoA; Dihydroxyacetone phosphate; Glycerol 3-phosphate; Hydrogen Ion; LysoPA(10:0/0:0); NAD; NADH; PA(10:0/10:0); PG(16:0/16:0); PGP(10:0/10:0); Phosphate; Pyrophosphate; Water

Reactions among these elements:
1. Dihydroxyacetone phosphate + NADH => Glycerol 3-phosphate + NAD; catalysed by Glycerol-3-phosphate dehydrogenase [NAD(+)], cytoplasmic (GPD1)
2. Decanoyl-CoA + Glycerol 3-phosphate => Coenzyme A + LysoPA(10:0/0:0); catalysed by Glycerol-3-phosphate acyltransferase (GPAM), glycerol-3-phosphate acyltransferase
3. LysoPA(10:0/0:0) + Decanoyl-CoA => Coenzyme A + PA(10:0/10:0); catalysed by 1-Acyl-sn-glycerol-3-phosphate acyltransferase epsilon

References:
PMID 16678169, PMID 21173190, PMID 22409430, PMID 18238778, PMID 16460752, PMID 24549054, PMID 7772607, PMID 14702039, PMID 17974005